Glyoxylate and dicarboxylate metabolism in Staphylococcus aureus subsp aureus ECT R 2
Subsystem of AGORA2 Staphylococcus aureus subsp aureus ECT R 2, a genome-scale metabolic model of Staphylococcus aureus subsp aureus ECT R 2, version 2.01. It holds 7 reactions and 9 genes.

reaction | equation | compartment | EC | gene rule | PMID
Formate Dehydrogenase | Formate + NAD+ → CO2 + NADH | cytosol | 1.2.1.2 | ECTR2_RS11535 or ECTR2_RS00735 or ECTR2_RS11380 | -
Glycoaldehyde:CO2 ligase | CO2 + glycolaldehyde → H+ + 3-hydroxypyruvate | cytosol | 4.1.1.40 | - | -
glu-L[c]:ferredoxin oxidoreductase (transaminating) | Oxidized ferredoxin + 2 L-glutamate ⇌ 2-Oxoglutarate + Reduced ferredoxin + L-glutamine | cytosol | 1.4.7.1 | ECTR2_RS12365 | -
Glyoxylate Oxidase | glyoxylate + H2O + NAD+ → 2 H+ + NADH + oxalate(2-) | cytosol | - | ECTR2_RS09560 or ECTR2_RS10545 | -
Glycolate dehydrogenase (NAD) | glyoxylate + H+ + NADH → glycolate + NAD+ | cytosol | 1.1.1.26 | (ECTR2_RS11510 or ECTR2_RS04175) and (ECTR2_RS11510 or ECTR2_RS04175) | -
Glycolate Dehydrogenase (NADP) | glyoxylate + H+ + NADPH → glycolate + NADP+ | cytosol | 1.1.1.79 | (ECTR2_RS04175 or ECTR2_RS11510) and (ECTR2_RS11510 or ECTR2_RS04175) | -
Phosphoglycolate Phosphatase | 2-phosphonatoglycolate(3-) + H2O → glycolate + phosphate | cytosol | 3.1.3.18 | ECTR2_RS11590 | -